Rectum.out.p_ctg.gfa.seq.fa.len.circular.fa.137 (ParkinsonLab/ChickenGIT_modeling), a genome-scale metabolic model of an organism or community that the file does not name: subsystems with one or two reactions (part 2 of 3)

L-homoserine biosynthesis
1. ATP:L-aspartate 4-phosphotransferase (rxn00337_c0), EC 2.7.2.4
   ATP + L-Aspartate ⇌ ADP + 4-Phospho-L-aspartate  (cytosol)
   Genes: Rectum_out_p_ctg_gfa_seq_fa_len_circular_171012_172199
2. L-Aspartate-4-semialdehyde:NADP+ oxidoreductase (phosphorylating) (rxn01643_c0), EC 1.2.1.11
   Phosphate + NADP + L-Aspartate4-semialdehyde ⇌ H+ + NADPH + 4-Phospho-L-aspartate  (cytosol)
   Genes: Rectum_out_p_ctg_gfa_seq_fa_len_circular_979553_980569

ectoine biosynthesis
1. ATP:L-aspartate 4-phosphotransferase (rxn00337_c0), EC 2.7.2.4
   ATP + L-Aspartate ⇌ ADP + 4-Phospho-L-aspartate  (cytosol)
   Genes: Rectum_out_p_ctg_gfa_seq_fa_len_circular_171012_172199
2. L-Aspartate-4-semialdehyde:NADP+ oxidoreductase (phosphorylating) (rxn01643_c0), EC 1.2.1.11
   Phosphate + NADP + L-Aspartate4-semialdehyde ⇌ H+ + NADPH + 4-Phospho-L-aspartate  (cytosol)
   Genes: Rectum_out_p_ctg_gfa_seq_fa_len_circular_979553_980569

spermidine biosynthesis II
1. ATP:L-aspartate 4-phosphotransferase (rxn00337_c0), EC 2.7.2.4
   ATP + L-Aspartate ⇌ ADP + 4-Phospho-L-aspartate  (cytosol)
   Genes: Rectum_out_p_ctg_gfa_seq_fa_len_circular_171012_172199
2. L-Aspartate-4-semialdehyde:NADP+ oxidoreductase (phosphorylating) (rxn01643_c0), EC 1.2.1.11
   Phosphate + NADP + L-Aspartate4-semialdehyde ⇌ H+ + NADPH + 4-Phospho-L-aspartate  (cytosol)
   Genes: Rectum_out_p_ctg_gfa_seq_fa_len_circular_979553_980569

norspermidine biosynthesis
1. ATP:L-aspartate 4-phosphotransferase (rxn00337_c0), EC 2.7.2.4
   ATP + L-Aspartate ⇌ ADP + 4-Phospho-L-aspartate  (cytosol)
   Genes: Rectum_out_p_ctg_gfa_seq_fa_len_circular_171012_172199
2. L-Aspartate-4-semialdehyde:NADP+ oxidoreductase (phosphorylating) (rxn01643_c0), EC 1.2.1.11
   Phosphate + NADP + L-Aspartate4-semialdehyde ⇌ H+ + NADPH + 4-Phospho-L-aspartate  (cytosol)
   Genes: Rectum_out_p_ctg_gfa_seq_fa_len_circular_979553_980569

grixazone biosynthesis
1. ATP:L-aspartate 4-phosphotransferase (rxn00337_c0), EC 2.7.2.4
   ATP + L-Aspartate ⇌ ADP + 4-Phospho-L-aspartate  (cytosol)
   Genes: Rectum_out_p_ctg_gfa_seq_fa_len_circular_171012_172199
2. L-Aspartate-4-semialdehyde:NADP+ oxidoreductase (phosphorylating) (rxn01643_c0), EC 1.2.1.11
   Phosphate + NADP + L-Aspartate4-semialdehyde ⇌ H+ + NADPH + 4-Phospho-L-aspartate  (cytosol)
   Genes: Rectum_out_p_ctg_gfa_seq_fa_len_circular_979553_980569

L-methionine biosynthesis IV
1. ATP:L-aspartate 4-phosphotransferase (rxn00337_c0), EC 2.7.2.4
   ATP + L-Aspartate ⇌ ADP + 4-Phospho-L-aspartate  (cytosol)
   Genes: Rectum_out_p_ctg_gfa_seq_fa_len_circular_171012_172199
2. L-Aspartate-4-semialdehyde:NADP+ oxidoreductase (phosphorylating) (rxn01643_c0), EC 1.2.1.11
   Phosphate + NADP + L-Aspartate4-semialdehyde ⇌ H+ + NADPH + 4-Phospho-L-aspartate  (cytosol)
   Genes: Rectum_out_p_ctg_gfa_seq_fa_len_circular_979553_980569

platensimycin biosynthesis
1. ATP:L-aspartate 4-phosphotransferase (rxn00337_c0), EC 2.7.2.4
   ATP + L-Aspartate ⇌ ADP + 4-Phospho-L-aspartate  (cytosol)
   Genes: Rectum_out_p_ctg_gfa_seq_fa_len_circular_171012_172199
2. L-Aspartate-4-semialdehyde:NADP+ oxidoreductase (phosphorylating) (rxn01643_c0), EC 1.2.1.11
   Phosphate + NADP + L-Aspartate4-semialdehyde ⇌ H+ + NADPH + 4-Phospho-L-aspartate  (cytosol)
   Genes: Rectum_out_p_ctg_gfa_seq_fa_len_circular_979553_980569

cremeomycin biosynthesis
1. ATP:L-aspartate 4-phosphotransferase (rxn00337_c0), EC 2.7.2.4
   ATP + L-Aspartate ⇌ ADP + 4-Phospho-L-aspartate  (cytosol)
   Genes: Rectum_out_p_ctg_gfa_seq_fa_len_circular_171012_172199
2. L-Aspartate-4-semialdehyde:NADP+ oxidoreductase (phosphorylating) (rxn01643_c0), EC 1.2.1.11
   Phosphate + NADP + L-Aspartate4-semialdehyde ⇌ H+ + NADPH + 4-Phospho-L-aspartate  (cytosol)
   Genes: Rectum_out_p_ctg_gfa_seq_fa_len_circular_979553_980569

PWY-6559-2
1. ATP:L-aspartate 4-phosphotransferase (rxn00337_c0), EC 2.7.2.4
   ATP + L-Aspartate ⇌ ADP + 4-Phospho-L-aspartate  (cytosol)
   Genes: Rectum_out_p_ctg_gfa_seq_fa_len_circular_171012_172199
2. L-Aspartate-4-semialdehyde:NADP+ oxidoreductase (phosphorylating) (rxn01643_c0), EC 1.2.1.11
   Phosphate + NADP + L-Aspartate4-semialdehyde ⇌ H+ + NADPH + 4-Phospho-L-aspartate  (cytosol)
   Genes: Rectum_out_p_ctg_gfa_seq_fa_len_circular_979553_980569

THRBIOSYN-GS
1. ATP:L-aspartate 4-phosphotransferase (rxn00337_c0), EC 2.7.2.4
   ATP + L-Aspartate ⇌ ADP + 4-Phospho-L-aspartate  (cytosol)
   Genes: Rectum_out_p_ctg_gfa_seq_fa_len_circular_171012_172199
2. L-Aspartate-4-semialdehyde:NADP+ oxidoreductase (phosphorylating) (rxn01643_c0), EC 1.2.1.11
   Phosphate + NADP + L-Aspartate4-semialdehyde ⇌ H+ + NADPH + 4-Phospho-L-aspartate  (cytosol)
   Genes: Rectum_out_p_ctg_gfa_seq_fa_len_circular_979553_980569

L-asparagine biosynthesis I
1. L-Aspartate:ammonia ligase (AMP-forming) (rxn00340_c0), EC 6.3.1.1
   ATP + NH3 + L-Aspartate → 2 H+ + AMP + PPi + L-Asparagine  (cytosol)
   Genes: Rectum_out_p_ctg_gfa_seq_fa_len_circular_1263460_1264461 or Rectum_out_p_ctg_gfa_seq_fa_len_circular_138614_140239
2. L-aspartate:L-glutamine amido-ligase (AMP-forming) (rxn00416_c0), EC 6.3.5.4
   H2O + ATP + L-Glutamine + L-Aspartate → 2 H+ + AMP + PPi + L-Glutamate + L-Asparagine  (cytosol)
   Genes: Rectum_out_p_ctg_gfa_seq_fa_len_circular_138614_140239

L-asparagine biosynthesis II
1. L-Aspartate:ammonia ligase (AMP-forming) (rxn00340_c0), EC 6.3.1.1
   ATP + NH3 + L-Aspartate → 2 H+ + AMP + PPi + L-Asparagine  (cytosol)
   Genes: Rectum_out_p_ctg_gfa_seq_fa_len_circular_1263460_1264461 or Rectum_out_p_ctg_gfa_seq_fa_len_circular_138614_140239

D-cycloserine biosynthesis
1. acetyl-CoA:L-serine O-acetyltransferase (rxn00423_c0), EC 2.3.1.30
   Acetyl-CoA + L-Serine → CoA + O-Acetyl-L-serine  (cytosol)
   Genes: Rectum_out_p_ctg_gfa_seq_fa_len_circular_1173306_1173818

L-tryptophan biosynthesis
1. L-serine hydro-lyase (adding indole; L-tryptophan-forming) (rxn00474_c0), EC 4.2.1.122
   L-Serine + indol → H2O + L-Tryptophan  (cytosol)
   Genes: Rectum_out_p_ctg_gfa_seq_fa_len_circular_811269_812519

TRPSYN-PWY2
1. L-serine hydro-lyase (adding indole; L-tryptophan-forming) (rxn00474_c0), EC 4.2.1.122
   L-Serine + indol → H2O + L-Tryptophan  (cytosol)
   Genes: Rectum_out_p_ctg_gfa_seq_fa_len_circular_811269_812519

L-tyrosine degradation II
1. L-Tryptophan:2-oxoglutarate aminotransferase (rxn00483_c0), EC 2.6.1.1, 2.6.1.57, 2.6.1.27
   2-Oxoglutarate + L-Tryptophan ⇌ L-Glutamate + Indolepyruvate  (cytosol)
   Genes: Rectum_out_p_ctg_gfa_seq_fa_len_circular_648674_649870
2. 5-Hydroxy-L-tryptophan:2-oxoglutarate aminotransferase (rxn01947_c0), EC 2.6.1.1, 2.6.1.57, 2.6.1.27
   2-Oxoglutarate + 5-Hydroxy-L-tryptophan ⇌ L-Glutamate + 5-Hydroxyindolepyruvate  (cytosol)
   Genes: Rectum_out_p_ctg_gfa_seq_fa_len_circular_648674_649870

4-hydroxyphenylpyruvate biosynthesis
1. L-Tryptophan:2-oxoglutarate aminotransferase (rxn00483_c0), EC 2.6.1.1, 2.6.1.57, 2.6.1.27
   2-Oxoglutarate + L-Tryptophan ⇌ L-Glutamate + Indolepyruvate  (cytosol)
   Genes: Rectum_out_p_ctg_gfa_seq_fa_len_circular_648674_649870
2. 5-Hydroxy-L-tryptophan:2-oxoglutarate aminotransferase (rxn01947_c0), EC 2.6.1.1, 2.6.1.57, 2.6.1.27
   2-Oxoglutarate + 5-Hydroxy-L-tryptophan ⇌ L-Glutamate + 5-Hydroxyindolepyruvate  (cytosol)
   Genes: Rectum_out_p_ctg_gfa_seq_fa_len_circular_648674_649870

L-tyrosine degradation IV (to 4-methylphenol)
1. L-Tryptophan:2-oxoglutarate aminotransferase (rxn00483_c0), EC 2.6.1.1, 2.6.1.57, 2.6.1.27
   2-Oxoglutarate + L-Tryptophan ⇌ L-Glutamate + Indolepyruvate  (cytosol)
   Genes: Rectum_out_p_ctg_gfa_seq_fa_len_circular_648674_649870
2. 5-Hydroxy-L-tryptophan:2-oxoglutarate aminotransferase (rxn01947_c0), EC 2.6.1.1, 2.6.1.57, 2.6.1.27
   2-Oxoglutarate + 5-Hydroxy-L-tryptophan ⇌ L-Glutamate + 5-Hydroxyindolepyruvate  (cytosol)
   Genes: Rectum_out_p_ctg_gfa_seq_fa_len_circular_648674_649870

L-tyrosine degradation V (Stickland reaction)
1. L-Tryptophan:2-oxoglutarate aminotransferase (rxn00483_c0), EC 2.6.1.1, 2.6.1.57, 2.6.1.27
   2-Oxoglutarate + L-Tryptophan ⇌ L-Glutamate + Indolepyruvate  (cytosol)
   Genes: Rectum_out_p_ctg_gfa_seq_fa_len_circular_648674_649870
2. 5-Hydroxy-L-tryptophan:2-oxoglutarate aminotransferase (rxn01947_c0), EC 2.6.1.1, 2.6.1.57, 2.6.1.27
   2-Oxoglutarate + 5-Hydroxy-L-tryptophan ⇌ L-Glutamate + 5-Hydroxyindolepyruvate  (cytosol)
   Genes: Rectum_out_p_ctg_gfa_seq_fa_len_circular_648674_649870

indole-3-acetate biosynthesis VI (bacteria)
1. L-Tryptophan:2-oxoglutarate aminotransferase (rxn00483_c0), EC 2.6.1.1, 2.6.1.57, 2.6.1.27
   2-Oxoglutarate + L-Tryptophan ⇌ L-Glutamate + Indolepyruvate  (cytosol)
   Genes: Rectum_out_p_ctg_gfa_seq_fa_len_circular_648674_649870
2. 5-Hydroxy-L-tryptophan:2-oxoglutarate aminotransferase (rxn01947_c0), EC 2.6.1.1, 2.6.1.57, 2.6.1.27
   2-Oxoglutarate + 5-Hydroxy-L-tryptophan ⇌ L-Glutamate + 5-Hydroxyindolepyruvate  (cytosol)
   Genes: Rectum_out_p_ctg_gfa_seq_fa_len_circular_648674_649870

L-tryptophan degradation IV (via indole-3-lactate)
1. L-Tryptophan:2-oxoglutarate aminotransferase (rxn00483_c0), EC 2.6.1.1, 2.6.1.57, 2.6.1.27
   2-Oxoglutarate + L-Tryptophan ⇌ L-Glutamate + Indolepyruvate  (cytosol)
   Genes: Rectum_out_p_ctg_gfa_seq_fa_len_circular_648674_649870
2. 5-Hydroxy-L-tryptophan:2-oxoglutarate aminotransferase (rxn01947_c0), EC 2.6.1.1, 2.6.1.57, 2.6.1.27
   2-Oxoglutarate + 5-Hydroxy-L-tryptophan ⇌ L-Glutamate + 5-Hydroxyindolepyruvate  (cytosol)
   Genes: Rectum_out_p_ctg_gfa_seq_fa_len_circular_648674_649870

L-tyrosine degradation I
1. L-Tryptophan:2-oxoglutarate aminotransferase (rxn00483_c0), EC 2.6.1.1, 2.6.1.57, 2.6.1.27
   2-Oxoglutarate + L-Tryptophan ⇌ L-Glutamate + Indolepyruvate  (cytosol)
   Genes: Rectum_out_p_ctg_gfa_seq_fa_len_circular_648674_649870
2. 5-Hydroxy-L-tryptophan:2-oxoglutarate aminotransferase (rxn01947_c0), EC 2.6.1.1, 2.6.1.57, 2.6.1.27
   2-Oxoglutarate + 5-Hydroxy-L-tryptophan ⇌ L-Glutamate + 5-Hydroxyindolepyruvate  (cytosol)
   Genes: Rectum_out_p_ctg_gfa_seq_fa_len_circular_648674_649870

L-tyrosine biosynthesis I
1. L-Tryptophan:2-oxoglutarate aminotransferase (rxn00483_c0), EC 2.6.1.1, 2.6.1.57, 2.6.1.27
   2-Oxoglutarate + L-Tryptophan ⇌ L-Glutamate + Indolepyruvate  (cytosol)
   Genes: Rectum_out_p_ctg_gfa_seq_fa_len_circular_648674_649870
2. 5-Hydroxy-L-tryptophan:2-oxoglutarate aminotransferase (rxn01947_c0), EC 2.6.1.1, 2.6.1.57, 2.6.1.27
   2-Oxoglutarate + 5-Hydroxy-L-tryptophan ⇌ L-Glutamate + 5-Hydroxyindolepyruvate  (cytosol)
   Genes: Rectum_out_p_ctg_gfa_seq_fa_len_circular_648674_649870

PWY-8017-2
1. L-Tryptophan:2-oxoglutarate aminotransferase (rxn00483_c0), EC 2.6.1.1, 2.6.1.57, 2.6.1.27
   2-Oxoglutarate + L-Tryptophan ⇌ L-Glutamate + Indolepyruvate  (cytosol)
   Genes: Rectum_out_p_ctg_gfa_seq_fa_len_circular_648674_649870
2. 5-Hydroxy-L-tryptophan:2-oxoglutarate aminotransferase (rxn01947_c0), EC 2.6.1.1, 2.6.1.57, 2.6.1.27
   2-Oxoglutarate + 5-Hydroxy-L-tryptophan ⇌ L-Glutamate + 5-Hydroxyindolepyruvate  (cytosol)
   Genes: Rectum_out_p_ctg_gfa_seq_fa_len_circular_648674_649870

L-homophenylalanine biosynthesis
1. L-Phenylalanine:2-oxoglutarate aminotransferase (rxn00493_c0), EC 2.6.1.1, 2.6.1.57, 2.6.1.27
   2-Oxoglutarate + L-Phenylalanine ⇌ L-Glutamate + Phenylpyruvate  (cytosol)
   Genes: Rectum_out_p_ctg_gfa_seq_fa_len_circular_648674_649870

pyruvate fermentation to lactate
1. (S)-Lactate:NAD+ oxidoreductase (rxn00499_c0), EC 1.1.1.27
   NAD + L-Lactate ⇌ H+ + Pyruvate + NADH  (cytosol)
   Genes: Rectum_out_p_ctg_gfa_seq_fa_len_circular_339092_338175
2. 3-Mercaptolactate:NAD+ oxidoreductase (rxn02228_c0), EC 1.1.1.27
   NAD + 3-Mercaptolactate ⇌ H+ + NADH + Mercaptopyruvate  (cytosol)
   Genes: Rectum_out_p_ctg_gfa_seq_fa_len_circular_339092_338175

PWY-8086-GS
1. (S)-Lactate:NAD+ oxidoreductase (rxn00499_c0), EC 1.1.1.27
   NAD + L-Lactate ⇌ H+ + Pyruvate + NADH  (cytosol)
   Genes: Rectum_out_p_ctg_gfa_seq_fa_len_circular_339092_338175
2. 3-Mercaptolactate:NAD+ oxidoreductase (rxn02228_c0), EC 1.1.1.27
   NAD + 3-Mercaptolactate ⇌ H+ + NADH + Mercaptopyruvate  (cytosol)
   Genes: Rectum_out_p_ctg_gfa_seq_fa_len_circular_339092_338175

jadomycin biosynthesis
1. Acetyl-CoA:carbon-dioxide ligase (ADP-forming) (rxn00533_c0), EC 6.4.1.2
   ATP + Acetyl-CoA + H2CO3 → ADP + Phosphate + H+ + Malonyl-CoA  (cytosol)
   Genes: Rectum_out_p_ctg_gfa_seq_fa_len_circular_1214144_1215400 and Rectum_out_p_ctg_gfa_seq_fa_len_circular_1215891_1217231

L-cysteine biosynthesis III (from L-homocysteine)
1. L-Cysteine hydrogen-sulfide-lyase (deaminating; pyruvate-forming) (rxn00566_c0), EC 4.4.1.1, 4.4.1.28
   H2O + L-Cysteine → H+ + NH3 + Pyruvate + H2S  (cytosol)
   Genes: Rectum_out_p_ctg_gfa_seq_fa_len_circular_1365523_1364372
2. L-Cystine L-Cysteine-lyase (deaminating) (rxn01735_c0), EC 4.4.1.13, 4.4.1.6, 4.4.1.8
   H2O + L-Cystine ⇌ NH3 + Pyruvate + Thiocysteine  (cytosol)
   Genes: Rectum_out_p_ctg_gfa_seq_fa_len_circular_1365523_1364372

L-cysteine degradation II
1. L-Cysteine hydrogen-sulfide-lyase (deaminating; pyruvate-forming) (rxn00566_c0), EC 4.4.1.1, 4.4.1.28
   H2O + L-Cysteine → H+ + NH3 + Pyruvate + H2S  (cytosol)
   Genes: Rectum_out_p_ctg_gfa_seq_fa_len_circular_1365523_1364372

L-cysteine degradation III
1. L-Cysteine:2-oxoglutarate aminotransferase (rxn00647_c0), EC 2.6.1.1
   2-Oxoglutarate + L-Cysteine ⇌ L-Glutamate + Mercaptopyruvate  (cytosol)
   Genes: Rectum_out_p_ctg_gfa_seq_fa_len_circular_648674_649870

putrescine degradation I
1. 3-aminopropanal:NAD+ oxidoreductase (rxn00653_c0), EC 1.2.1.3, 1.1.1.70
   2 H+ + NADH + beta-Alanine ⇌ H2O + NAD + 3-Aminopropanal  (cytosol)
   Genes: Rectum_out_p_ctg_gfa_seq_fa_len_circular_577163_579745
2. 4-aminobutanal:NAD+ 1-oxidoreductase (rxn01851_c0), EC 1.2.1.3, 1.1.1.70
   H2O + NAD + 4-Aminobutanal → 2 H+ + NADH + GABA  (cytosol)
   Genes: Rectum_out_p_ctg_gfa_seq_fa_len_circular_577163_579745

L-lysine degradation I
1. 3-aminopropanal:NAD+ oxidoreductase (rxn00653_c0), EC 1.2.1.3, 1.1.1.70
   2 H+ + NADH + beta-Alanine ⇌ H2O + NAD + 3-Aminopropanal  (cytosol)
   Genes: Rectum_out_p_ctg_gfa_seq_fa_len_circular_577163_579745
2. 4-aminobutanal:NAD+ 1-oxidoreductase (rxn01851_c0), EC 1.2.1.3, 1.1.1.70
   H2O + NAD + 4-Aminobutanal → 2 H+ + NADH + GABA  (cytosol)
   Genes: Rectum_out_p_ctg_gfa_seq_fa_len_circular_577163_579745

putrescine degradation IV
1. 3-aminopropanal:NAD+ oxidoreductase (rxn00653_c0), EC 1.2.1.3, 1.1.1.70
   2 H+ + NADH + beta-Alanine ⇌ H2O + NAD + 3-Aminopropanal  (cytosol)
   Genes: Rectum_out_p_ctg_gfa_seq_fa_len_circular_577163_579745
2. 4-aminobutanal:NAD+ 1-oxidoreductase (rxn01851_c0), EC 1.2.1.3, 1.1.1.70
   H2O + NAD + 4-Aminobutanal → 2 H+ + NADH + GABA  (cytosol)
   Genes: Rectum_out_p_ctg_gfa_seq_fa_len_circular_577163_579745

putrescine degradation V
1. 3-aminopropanal:NAD+ oxidoreductase (rxn00653_c0), EC 1.2.1.3, 1.1.1.70
   2 H+ + NADH + beta-Alanine ⇌ H2O + NAD + 3-Aminopropanal  (cytosol)
   Genes: Rectum_out_p_ctg_gfa_seq_fa_len_circular_577163_579745
2. 4-aminobutanal:NAD+ 1-oxidoreductase (rxn01851_c0), EC 1.2.1.3, 1.1.1.70
   H2O + NAD + 4-Aminobutanal → 2 H+ + NADH + GABA  (cytosol)
   Genes: Rectum_out_p_ctg_gfa_seq_fa_len_circular_577163_579745

L-lysine degradation X
1. 3-aminopropanal:NAD+ oxidoreductase (rxn00653_c0), EC 1.2.1.3, 1.1.1.70
   2 H+ + NADH + beta-Alanine ⇌ H2O + NAD + 3-Aminopropanal  (cytosol)
   Genes: Rectum_out_p_ctg_gfa_seq_fa_len_circular_577163_579745
2. 4-aminobutanal:NAD+ 1-oxidoreductase (rxn01851_c0), EC 1.2.1.3, 1.1.1.70
   H2O + NAD + 4-Aminobutanal → 2 H+ + NADH + GABA  (cytosol)
   Genes: Rectum_out_p_ctg_gfa_seq_fa_len_circular_577163_579745

pyruvate fermentation to propanoate I
1. (S)-2-Methyl-3-oxopropanoyl-CoA:pyruvate carboxyltransferase (rxn00678_c0), EC 2.1.3.1
   Pyruvate + D-methylmalonyl-CoA ⇌ Oxaloacetate + Propionyl-CoA  (cytosol)
   Genes: Rectum_out_p_ctg_gfa_seq_fa_len_circular_1215900_1217255

glycine biosynthesis I
1. 5,10-Methylenetetrahydrofolate:glycine hydroxymethyltransferase (rxn00692_c0), EC 2.1.2.1
   H2O + Glycine + 5-10-Methylenetetrahydrofolate ⇌ L-Serine + Tetrahydrofolate  (cytosol)
   Genes: Rectum_out_p_ctg_gfa_seq_fa_len_circular_454682_455917
2. 5,10-methylenetetrahydromethanopterin:glycine hydroxymethyltransferase (rxn15964_c0), EC 2.1.2.1
   L-Serine + H4MPT → H2O + Glycine + 5,10-Methylenetetrahydromethanopterin  (cytosol)
   Genes: Rectum_out_p_ctg_gfa_seq_fa_len_circular_454682_455917 Closed in the default model.

glycine betaine degradation I
1. 5,10-Methylenetetrahydrofolate:glycine hydroxymethyltransferase (rxn00692_c0), EC 2.1.2.1
   H2O + Glycine + 5-10-Methylenetetrahydrofolate ⇌ L-Serine + Tetrahydrofolate  (cytosol)
   Genes: Rectum_out_p_ctg_gfa_seq_fa_len_circular_454682_455917
2. 5,10-methylenetetrahydromethanopterin:glycine hydroxymethyltransferase (rxn15964_c0), EC 2.1.2.1
   L-Serine + H4MPT → H2O + Glycine + 5,10-Methylenetetrahydromethanopterin  (cytosol)
   Genes: Rectum_out_p_ctg_gfa_seq_fa_len_circular_454682_455917 Closed in the default model.

glycine betaine degradation III
1. 5,10-Methylenetetrahydrofolate:glycine hydroxymethyltransferase (rxn00692_c0), EC 2.1.2.1
   H2O + Glycine + 5-10-Methylenetetrahydrofolate ⇌ L-Serine + Tetrahydrofolate  (cytosol)
   Genes: Rectum_out_p_ctg_gfa_seq_fa_len_circular_454682_455917
2. 5,10-methylenetetrahydromethanopterin:glycine hydroxymethyltransferase (rxn15964_c0), EC 2.1.2.1
   L-Serine + H4MPT → H2O + Glycine + 5,10-Methylenetetrahydromethanopterin  (cytosol)
   Genes: Rectum_out_p_ctg_gfa_seq_fa_len_circular_454682_455917 Closed in the default model.

pyrimidine nucleobases salvage I
1. UMP:diphosphate phospho-alpha-D-ribosyltransferase (rxn00711_c0), EC 2.4.2.9
   PRPP + Uracil → H+ + UMP + PPi  (cytosol)
   Genes: Rectum_out_p_ctg_gfa_seq_fa_len_circular_1017980_1017360

PRPP biosynthesis
1. ATP:D-ribose-5-phosphate diphosphotransferase (rxn00770_c0), EC 2.7.6.1
   ATP + ribose-5-phosphate → H+ + AMP + PRPP  (cytosol)
   Genes: Rectum_out_p_ctg_gfa_seq_fa_len_circular_26445_25492
2. ATP:D-ribose-5-phosphate diphosphotransferase (rxn15108_c0), EC 2.7.6.1
   ATP + alpha-D-Ribose 5-phosphate → H+ + AMP + PRPP  (cytosol)
   Genes: Rectum_out_p_ctg_gfa_seq_fa_len_circular_26445_25492

galactitol degradation
1. ATP:D-tagatose-6-phosphate 1-phosphotransferase (rxn02314_c0), EC 2.7.1.11
   ATP + D-Tagatose 6-phosphate → ADP + H+ + D-Tagatose 1,6-biphosphate  (cytosol)
   Genes: Rectum_out_p_ctg_gfa_seq_fa_len_circular_1317780_1316827
2. D-tagatose 1,6-bisphosphate D-glyceraldehyde-3-phosphate-lyase (glycerone-phosphate-forming) (rxn00787_c0), EC 4.1.2.40
   D-Tagatose 1,6-biphosphate ⇌ Glycerone-phosphate + Glyceraldehyde3-phosphate  (cytosol)
   Genes: Rectum_out_p_ctg_gfa_seq_fa_len_circular_569253_568321

N-acetyl-D-galactosamine degradation
1. ATP:D-tagatose-6-phosphate 1-phosphotransferase (rxn02314_c0), EC 2.7.1.11
   ATP + D-Tagatose 6-phosphate → ADP + H+ + D-Tagatose 1,6-biphosphate  (cytosol)
   Genes: Rectum_out_p_ctg_gfa_seq_fa_len_circular_1317780_1316827
2. D-tagatose 1,6-bisphosphate D-glyceraldehyde-3-phosphate-lyase (glycerone-phosphate-forming) (rxn00787_c0), EC 4.1.2.40
   D-Tagatose 1,6-biphosphate ⇌ Glycerone-phosphate + Glyceraldehyde3-phosphate  (cytosol)
   Genes: Rectum_out_p_ctg_gfa_seq_fa_len_circular_569253_568321

D-galactosamine and N-acetyl-D-galactosamine degradation
1. ATP:D-tagatose-6-phosphate 1-phosphotransferase (rxn02314_c0), EC 2.7.1.11
   ATP + D-Tagatose 6-phosphate → ADP + H+ + D-Tagatose 1,6-biphosphate  (cytosol)
   Genes: Rectum_out_p_ctg_gfa_seq_fa_len_circular_1317780_1316827
2. D-tagatose 1,6-bisphosphate D-glyceraldehyde-3-phosphate-lyase (glycerone-phosphate-forming) (rxn00787_c0), EC 4.1.2.40
   D-Tagatose 1,6-biphosphate ⇌ Glycerone-phosphate + Glyceraldehyde3-phosphate  (cytosol)
   Genes: Rectum_out_p_ctg_gfa_seq_fa_len_circular_569253_568321

D-tagatose degradation
1. D-tagatose 1,6-bisphosphate D-glyceraldehyde-3-phosphate-lyase (glycerone-phosphate-forming) (rxn00787_c0), EC 4.1.2.40
   D-Tagatose 1,6-biphosphate ⇌ Glycerone-phosphate + Glyceraldehyde3-phosphate  (cytosol)
   Genes: Rectum_out_p_ctg_gfa_seq_fa_len_circular_569253_568321

pyrimidine ribonucleosides salvage II
1. Uridine ribohydrolase (rxn00797_c0), EC 3.2.2.3
   H2O + Uridine ⇌ Uracil + D-Ribose  (cytosol)
   Genes: Rectum_out_p_ctg_gfa_seq_fa_len_circular_321640_320279
2. Uridine ribohydrolase (rxn15118_c0), EC 3.2.2.3
   H2O + Uridine ⇌ Uracil + beta-D-Ribofuranose  (cytosol)
   Genes: Rectum_out_p_ctg_gfa_seq_fa_len_circular_321640_320279

pyrimidine ribonucleosides salvage III
1. Uridine ribohydrolase (rxn00797_c0), EC 3.2.2.3
   H2O + Uridine ⇌ Uracil + D-Ribose  (cytosol)
   Genes: Rectum_out_p_ctg_gfa_seq_fa_len_circular_321640_320279
2. Uridine ribohydrolase (rxn15118_c0), EC 3.2.2.3
   H2O + Uridine ⇌ Uracil + beta-D-Ribofuranose  (cytosol)
   Genes: Rectum_out_p_ctg_gfa_seq_fa_len_circular_321640_320279

lactose degradation III
1. Lactose galactohydrolase (rxn00816_c0), EC 3.2.1.23
   H2O + LACT → D-Glucose + Galactose  (cytosol)
   Genes: Rectum_out_p_ctg_gfa_seq_fa_len_circular_1370917_1372299
2. Lactose galactohydrolase (rxn15230_c0), EC 3.2.1.23
   H2O + LACT → Galactose + ALPHA-D-GLUCOSE  (cytosol)
   Genes: Rectum_out_p_ctg_gfa_seq_fa_len_circular_1370917_1372299

mevalonate pathway II (archaea)
1. Isopentenyl-diphosphate delta3-delta2-isomerase (rxn00830_c0), EC 5.3.3.2
   Isopentenyldiphosphate ⇌ DMAPP  (cytosol)
2. Isopentenyl phosphate isomerase (rxn13773_c0), EC 5.3.3.2
   Isopentenyl phosphate ⇌ DMAP  (cytosol)

isoprene biosynthesis II (engineered)
1. Isopentenyl-diphosphate delta3-delta2-isomerase (rxn00830_c0), EC 5.3.3.2
   Isopentenyldiphosphate ⇌ DMAPP  (cytosol)
2. Isopentenyl phosphate isomerase (rxn13773_c0), EC 5.3.3.2
   Isopentenyl phosphate ⇌ DMAP  (cytosol)

mevalonate pathway I
1. Isopentenyl-diphosphate delta3-delta2-isomerase (rxn00830_c0), EC 5.3.3.2
   Isopentenyldiphosphate ⇌ DMAPP  (cytosol)
2. Isopentenyl phosphate isomerase (rxn13773_c0), EC 5.3.3.2
   Isopentenyl phosphate ⇌ DMAP  (cytosol)

pyruvate fermentation to butanol II (engineered)
1. butanal:NAD+ oxidoreductase (CoA-acylating) (rxn00869_c0), EC 1.2.1.57
   NAD + CoA + Butanal ⇌ H+ + NADH + Butyryl-CoA  (cytosol)
   Genes: Rectum_out_p_ctg_gfa_seq_fa_len_circular_577163_579745
2. butanal:NADP+ oxidoreductase (CoA-acylating) (rxn00870_c0), EC 1.2.1.57
   CoA + NADP + Butanal ⇌ H+ + NADPH + Butyryl-CoA  (cytosol)
   Genes: Rectum_out_p_ctg_gfa_seq_fa_len_circular_577163_579745

formaldehyde oxidation VII (THF pathway)
1. 5,10-methylenetetrahydrofolate:NADP+ oxidoreductase (rxn00907_c0), EC 1.5.1.5
   NADP + 5-10-Methylenetetrahydrofolate ⇌ NADPH + 5-10-Methenyltetrahydrofolate  (cytosol)
   Genes: Rectum_out_p_ctg_gfa_seq_fa_len_circular_1493992_1494828
2. 5,10-Methenyltetrahydrofolate 5-hydrolase(decyclizing) (rxn01211_c0), EC 3.5.4.9
   H2O + 5-10-Methenyltetrahydrofolate ⇌ H+ + 10-Formyltetrahydrofolate  (cytosol)
   Genes: Rectum_out_p_ctg_gfa_seq_fa_len_circular_1493992_1494828

aminopropanol phosphate biosynthesis II
1. L-Threonine:NAD+ oxidoreductase (rxn01068_c0), EC 1.1.1.103
   NAD + L-Threonine → H+ + NADH + L-2-Amino-acetoacetate  (cytosol)
   Genes: Rectum_out_p_ctg_gfa_seq_fa_len_circular_577163_579745

L-threonine degradation III (to methylglyoxal)
1. L-Threonine:NAD+ oxidoreductase (rxn01068_c0), EC 1.1.1.103
   NAD + L-Threonine → H+ + NADH + L-2-Amino-acetoacetate  (cytosol)
   Genes: Rectum_out_p_ctg_gfa_seq_fa_len_circular_577163_579745

L-threonine degradation II
1. L-Threonine:NAD+ oxidoreductase (rxn01068_c0), EC 1.1.1.103
   NAD + L-Threonine → H+ + NADH + L-2-Amino-acetoacetate  (cytosol)
   Genes: Rectum_out_p_ctg_gfa_seq_fa_len_circular_577163_579745

UDP-beta-L-arabinose biosynthesis I (from UDP-alpha-D-xylose)
1. UDP-L-arabinose 4-epimerase (rxn01075_c0), EC 5.1.3.5
   UDP-L-arabinose ⇌ UDP-xylose  (cytosol)
   Genes: Rectum_out_p_ctg_gfa_seq_fa_len_circular_1390011_1391015

ribitol degradation II
1. D-Ribitol-5-phosphate:NAD+ 2-oxidoreductase (rxn01112_c0), EC 1.1.1.137
   NAD + Ribitol 5-phosphate ⇌ 2 H+ + NADH + D-Ribulose5-phosphate  (cytosol)
   Genes: Rectum_out_p_ctg_gfa_seq_fa_len_circular_258426_257518
2. D-Ribitol-5-phosphate:NADP+ 2-oxidoreductase (rxn01113_c0), EC 1.1.1.137
   NADP + Ribitol 5-phosphate ⇌ 2 H+ + NADPH + D-Ribulose5-phosphate  (cytosol)
   Genes: Rectum_out_p_ctg_gfa_seq_fa_len_circular_258426_257518

pentose phosphate pathway (non-oxidative branch)
1. D-Ribulose-5-phosphate 3-epimerase (rxn01116_c0), EC 5.1.3.1
   D-Ribulose5-phosphate ⇌ D-Xylulose5-phosphate  (cytosol)
   Genes: Rectum_out_p_ctg_gfa_seq_fa_len_circular_538066_537425
2. Ribulose Phosphate 3 Epimerase (rxn33862_c0), EC 5.1.3.1
   L-ribulose-5-phosphate ⇌ L-Xylulose 5-phosphate  (cytosol)
   Genes: Rectum_out_p_ctg_gfa_seq_fa_len_circular_538066_537425

pentose phosphate pathway (partial)
1. D-Ribulose-5-phosphate 3-epimerase (rxn01116_c0), EC 5.1.3.1
   D-Ribulose5-phosphate ⇌ D-Xylulose5-phosphate  (cytosol)
   Genes: Rectum_out_p_ctg_gfa_seq_fa_len_circular_538066_537425
2. Ribulose Phosphate 3 Epimerase (rxn33862_c0), EC 5.1.3.1
   L-ribulose-5-phosphate ⇌ L-Xylulose 5-phosphate  (cytosol)
   Genes: Rectum_out_p_ctg_gfa_seq_fa_len_circular_538066_537425

methylamine degradation II
1. L-Glutamate:methylamine ligase (ADP-forming) (rxn01159_c0), EC 6.3.4.12
   ATP + L-Glutamate + Methanamine → ADP + Phosphate + H+ + N5-Methyl-L-glutamine  (cytosol)
   Genes: Rectum_out_p_ctg_gfa_seq_fa_len_circular_1194489_1195787

tetrahydrofolate salvage from 5,10-methenyltetrahydrofolate
1. 5,10-Methenyltetrahydrofolate 5-hydrolase(decyclizing) (rxn01211_c0), EC 3.5.4.9
   H2O + 5-10-Methenyltetrahydrofolate ⇌ H+ + 10-Formyltetrahydrofolate  (cytosol)
   Genes: Rectum_out_p_ctg_gfa_seq_fa_len_circular_1493992_1494828

geranyl diphosphate biosynthesis
1. Dimethylallyl-diphosphate:isopentenyl-diphosphate (rxn01213_c0), EC 2.5.1.1
   Isopentenyldiphosphate + DMAPP ⇌ H+ + PPi + Geranyldiphosphate  (cytosol)
   Genes: Rectum_out_p_ctg_gfa_seq_fa_len_circular_1335140_1334280

trans, trans-farnesyl diphosphate biosynthesis
1. Dimethylallyl-diphosphate:isopentenyl-diphosphate (rxn01213_c0), EC 2.5.1.1
   Isopentenyldiphosphate + DMAPP ⇌ H+ + PPi + Geranyldiphosphate  (cytosol)
   Genes: Rectum_out_p_ctg_gfa_seq_fa_len_circular_1335140_1334280
2. Geranyl-diphosphate:isopentenyl-diphosphate geranyltrans-transferase (rxn01466_c0), EC 2.5.1.10
   Isopentenyldiphosphate + Geranyldiphosphate → H+ + PPi + Farnesyldiphosphate  (cytosol)
   Genes: Rectum_out_p_ctg_gfa_seq_fa_len_circular_1335140_1334280